One subsystem of KBase model GCF_000250655.1, a genome-scale metabolic model of Paenibacillus mucilaginosus 3016: 15 reactions and 24 genes.
The model file names no subsystems; reactions are grouped by the subsystem or pathway that their identifiers have in BiGG, VMH, KEGG or MetaCyc, so a group may be only a fragment of its pathway.

reaction | equation | compartment | EC | gene rule | PMID
5,6,7,8-tetrahydrobiopterin:NAD+ oxidoreductase | NADH + H+ + Dihydrobiopterin <=> NAD + Tetrahydrobiopterin | cytosol | 1.5.1.34, 1.6.99.7 | PM3016_RS01710 and PM3016_RS19955 and PM3016_RS16780 and PM3016_RS02080 | -
5,6,7,8-tetrahydrobiopterin:NADP+ oxidoreductase | NADPH + H+ + Dihydrobiopterin <=> NADP + Tetrahydrobiopterin | cytosol | 1.5.1.34 | PM3016_RS01710 and PM3016_RS19955 and PM3016_RS16780 and PM3016_RS02080 | -
chorismate:L-glutamine aminotransferase | L-Glutamine + Chorismate <=> L-Glutamate + ADC | cytosol | 2.6.1.85 | PM3016_RS34855 or PM3016_RS34855 or PM3016_RS34860 | -
7,8-dihydropteroate:L-glutamate ligase (ADP-forming) | ATP + L-Glutamate + Dihydropteroate => ADP + Phosphate + H+ + Dihydrofolate | cytosol | 6.3.2.12, 6.3.2.17 | PM3016_RS29565 | -
Tetrahydrofolate:L-glutamate gamma-ligase (ADP-forming) | ATP + L-Glutamate + Tetrahydrofolate => ADP + Phosphate + H+ + THF-L-glutamate | cytosol | 6.3.2.17 | PM3016_RS29565 | -
4-amino-4-deoxychorismate pyruvate-lyase | ADC => Pyruvate + H+ + ABEE | cytosol | 4.1.3.38 | PM3016_RS34850 | -
2-amino-4-hydroxy-6-hydroxymethyl-7,8-dihydropteridine-diphosphate:4-aminobenzoate 2-amino-4-hydroxydihydropteridine-6-methenyltransferase | ABEE + 2-Amino-4-hydroxy-6-hydroxymethyl-7-8-dihydropteridinediphosphate => PPi + H+ + Dihydropteroate | cytosol | 2.5.1.15 | PM3016_RS34845 | -
2-amino-4-hydroxy-6-hydroxymethyl-7,8-dihydropteridine:4-aminobenzoate 2-amino-4-hydroxydihydropteridine-6-methenyltransferase | ABEE + 6-hydroxymethyl dihydropterin <=> H2O + Dihydropteroate | cytosol | 2.5.1.15 | PM3016_RS34845 | -
GTP 8,9-hydrolase | H2O + GTP => Formamidopyrimidine nucleoside triphosphate | cytosol | 3.5.4.16 | PM3016_RS02520 | -
formamidopyrimidine nucleoside triphosphate amidohydrolase | H2O + Formamidopyrimidine nucleoside triphosphate <=> Formate + H+ + 2,5-Diaminopyrimidine nucleoside triphosphate | cytosol | 3.5.4.16 | PM3016_RS02520 | -
2,5-Diaminopyrimidine nucleoside triphosphate mutase | 2,5-Diaminopyrimidine nucleoside triphosphate <=> 2,5-Diamino-6-(5'-triphosphoryl-3',4'-trihydroxy-2'-oxopentyl)- amino-4-oxopyrimidine | cytosol | 3.5.4.16 | PM3016_RS02520 | -
2-Amino-4-hydroxy-6-(erythro-1,2,3-trihydroxypropyl) dihydropteridine triphosphate hydrolase | 2,5-Diamino-6-(5'-triphosphoryl-3',4'-trihydroxy-2'-oxopentyl)- amino-4-oxopyrimidine => H2O + 7,8-Dihydroneopterin 3'-triphosphate | cytosol | 3.5.4.16 | PM3016_RS02520 | -
2-Amino-4-hydroxy-6-(erythro-1,2,3-trihydroxypropyl) dihydropteridine triphosphate phosphohydrolase (alkaline optimum) | 3 H2O + 7,8-Dihydroneopterin 3'-triphosphate => 3 Phosphate + 3 H+ + Dihydroneopterin | cytosol | 3.1.3.1 | PM3016_RS10840 and PM3016_RS19865 and PM3016_RS23795 and PM3016_RS19960 and PM3016_RS20750 and PM3016_RS23785 and PM3016_RS23790 and PM3016_RS23800 and PM3016_RS09445 and PM3016_RS24595 and PM3016_RS16590 and PM3016_RS19625 | -
2-amino-4-hydroxy-6-(D-erythro-1,2,3-trihydroxypropyl)-7,8-dihydropteridine glycolaldehyde-lyase | Dihydroneopterin <=> Glycolaldehyde + 6-hydroxymethyl dihydropterin | cytosol | 4.1.2.25 | PM3016_RS34840 | -
ATP:2-amino-4-hydroxy-6-hydroxymethyl-7,8-dihydropteridine 6'-pyrophosphotransferase | ATP + 6-hydroxymethyl dihydropterin <=> AMP + H+ + 2-Amino-4-hydroxy-6-hydroxymethyl-7-8-dihydropteridinediphosphate | cytosol | 2.7.6.3 | PM3016_RS34835 | -

Genes: PM3016_RS34845, PM3016_RS34840, PM3016_RS02520, PM3016_RS34835, PM3016_RS10840, PM3016_RS19865, PM3016_RS23795, PM3016_RS19960, PM3016_RS20750, PM3016_RS23785, PM3016_RS23790, PM3016_RS23800, PM3016_RS09445, PM3016_RS24595, PM3016_RS16590, PM3016_RS19625, PM3016_RS01710, PM3016_RS19955, PM3016_RS16780, PM3016_RS02080, PM3016_RS34850, PM3016_RS34855, PM3016_RS34860, PM3016_RS29565

Subsystem: Folate biosynthesis